iYL1228 strain model KP12772: Phenylalanine Metabolism
Organism: Klebsiella pneumoniae strain KP12772
3 reactions and 10 genes.

reaction | equation | compartment | EC | gene rule | PMID
1,2-Dihydroxy-1,2-dihydrophenylacetyl-CoA Hydratase/Isomerase/Ketothiolase complex | 1,2-Dihydroxy-1,2-dihydrophenylacetyl-CoA + CoA + 2 H2O → (3S)-3-Hydroxyadipyl-CoA + Acetyl-CoA + Hydrogen + H+ | cytosol | - | paaJ and paaZ and paaG | -
3-hydroxyadipyl-CoA dehydrogenase | (3S)-3-Hydroxyadipyl-CoA → Hydrogen + 3-Oxoadipyl-CoA | cytosol | - | paaH and paaF | -
Phenylacetyl-CoA oxygenase/reductase | Hydrogen + O2 + Phenylacetyl-CoA → 1,2-Dihydroxy-1,2-dihydrophenylacetyl-CoA | cytosol | - | paaC and paaE and paaB and paaD and paaA | -